A KEGG organism pathway
Organism: Macrosteles quadrilineatus (aster leafhopper) (Eukaryotes > Animals > Insects > other Insecta) (part 5 of 10)
Genes are placed on KEGG's reference pathway by orthology. The organism may not use every step.

Reaction sequence 68:
(6) From the product of step 3: Farnesoic acid <=> Juvenile hormone III acid. Farnesoic acid + [Reduced NADPH---hemoprotein reductase] + Oxygen <=> Juvenile hormone III acid + [Oxidized NADPH---hemoprotein reductase] + H2O (R10925, EC 1.14.14.128). Catalysed by methyl farnesoate epoxidase / farnesoate epoxidase: 128994102, 128995641, 128997231, 129004845, 129004882.
(7) Juvenile hormone III acid <=> Juvenile hormone III. Juvenile hormone III acid + S-Adenosyl-L-methionine <=> Juvenile hormone III + S-Adenosyl-L-homocysteine (R08151, EC 2.1.1.325). Catalysed by juvenile hormone-III synthase: 128984921, 128988817, 129002648.

Reaction sequence 69 (genes listed for only part of it):
(1) Propanoyl-CoA <=> Propenoyl-CoA. Electron-transferring flavoprotein + Propanoyl-CoA <=> Reduced electron-transferring flavoprotein + Propenoyl-CoA (R04432, EC 1.3.8.1). Catalysed by butyryl-CoA dehydrogenase: 128998100, 128998176.
(2) Propenoyl-CoA <=> 3-Hydroxypropionyl-CoA. 3-Hydroxypropionyl-CoA <=> Propenoyl-CoA + H2O (R03045, EC 4.2.1.17). Catalysed by enoyl-CoA hydratase: 129002562, 129004155; enoyl-CoA hydratase / long-chain 3-hydroxyacyl-CoA dehydrogenase: Mtpalpha.
(3) 3-Hydroxypropionyl-CoA <=> 3-Hydroxypropanoate. 3-Hydroxypropanoate + CoA <=> 3-Hydroxypropionyl-CoA + H2O (R03158, EC 3.1.2.4). Catalysed by 3-hydroxyisobutyryl-CoA hydrolase: 128993309, 129003687.
(4) 3-Hydroxypropanoate <=> 3-Oxopropanoate. Reaction R01608. No gene is listed for this step.
(5) 3-Oxopropanoate <=> Acetyl-CoA. 3-Oxopropanoate + CoA + NAD+ <=> Acetyl-CoA + CO2 + NADH + H+ (R00705, EC 1.2.1.18, 1.2.1.27). Catalysed by malonate-semialdehyde dehydrogenase (acetylating) / methylmalonate-semialdehyde dehydrogenase: 128985503. Alternatively: 3-Oxopropanoate + CoA + NADP+ <=> Acetyl-CoA + CO2 + NADPH + H+ (R00706, EC 1.2.1.18). Catalysed by malonate-semialdehyde dehydrogenase (acetylating) / methylmalonate-semialdehyde dehydrogenase: 128985503.

Reaction sequence 70 (genes listed for only part of it):
(1) L-Tryptophan <=> L-Formylkynurenine. L-Tryptophan + Oxygen <=> L-Formylkynurenine (R00678, EC 1.13.11.11). Catalysed by tryptophan 2,3-dioxygenase: vermilion (128986050).
(2) L-Formylkynurenine <=> L-Kynurenine. L-Formylkynurenine + H2O <=> Formate + L-Kynurenine (R01959, EC 3.5.1.9). Catalysed by arylformamidase: 128992628.
(3) L-Kynurenine <=> 3-Hydroxy-L-kynurenine. L-Kynurenine + Oxygen + NADPH + H+ <=> 3-Hydroxy-L-kynurenine + NADP+ + H2O (R01960, EC 1.14.13.9). Catalysed by kynurenine 3-monooxygenase: cn (128988907).
(4) 3-Hydroxy-L-kynurenine <=> 3-Hydroxyanthranilate. Reaction R02668. No gene is listed for this step.
(5) 3-Hydroxyanthranilate <=> 2-Amino-3-carboxymuconate semialdehyde. Reaction R02665. No gene is listed for this step.
(6) 2-Amino-3-carboxymuconate semialdehyde <=> Quinolinate. Quinolinate + H2O <=> 2-Amino-3-carboxymuconate semialdehyde (R04293). Non-enzymatic.
(7) Quinolinate <=> Nicotinate D-ribonucleotide. Reaction R03348. No gene is listed for this step.
(8) Nicotinate D-ribonucleotide <=> Deamino-NAD+. ATP + Nicotinate D-ribonucleotide <=> Diphosphate + Deamino-NAD+ (R03005, EC 2.7.7.1, 2.7.7.18). Catalysed by nicotinamide mononucleotide adenylyltransferase: 128983621, 129005290.
(9) Deamino-NAD+ <=> NAD+. ATP + Deamino-NAD+ + L-Glutamine + H2O <=> AMP + Diphosphate + NAD+ + L-Glutamate (R00257, EC 6.3.5.1). Catalysed by NAD+ synthase (glutamine-hydrolysing): Nadsyn (128988814).

Reaction sequence 71:
(1) 1D-myo-Inositol 1,3,4,5-tetrakisphosphate <=> 1D-myo-Inositol 1,3,4-trisphosphate. 1D-myo-Inositol 1,3,4,5-tetrakisphosphate + H2O <=> 1D-myo-Inositol 1,3,4-trisphosphate + Orthophosphate (R03430, EC 3.1.3.56). Catalysed by inositol polyphosphate 5-phosphatase INPP5J/K: 128982785, 128994915.
(2) 1D-myo-Inositol 1,3,4-trisphosphate <=> D-myo-Inositol 3,4-bisphosphate. 1D-myo-Inositol 1,3,4-trisphosphate + H2O <=> D-myo-Inositol 3,4-bisphosphate + Orthophosphate (R03427, EC 3.1.3.57). Catalysed by inositol polyphosphate 1-phosphatase: 128998564, 128998568.
(3) D-myo-Inositol 3,4-bisphosphate <=> 1D-myo-Inositol 3-phosphate. D-myo-Inositol 3,4-bisphosphate + H2O <=> 1D-myo-Inositol 3-phosphate + Orthophosphate (R04372, EC 3.1.3.66). Catalysed by inositol polyphosphate-4-phosphatase: 128995730.
(4) 1D-myo-Inositol 3-phosphate <=> myo-Inositol. 1D-myo-Inositol 3-phosphate + H2O <=> myo-Inositol + Orthophosphate (R01187, EC 3.1.3.25). Catalysed by myo-inositol-1(or 4)-monophosphatase: 128991299, 128991462, 128994557.

Reaction sequence 72 (genes listed for only part of it):
(1) L-Tyrosine <=> 3,4-Dihydroxy-L-phenylalanine. L-Tyrosine + Oxygen <=> 3,4-Dihydroxy-L-phenylalanine + H2O (R00731, EC 1.14.18.1). Catalysed by tyrosinase: 128997766. Alternatively: Tetrahydrobiopterin + L-Tyrosine + Oxygen <=> 3,4-Dihydroxy-L-phenylalanine + Dihydrobiopterin + H2O (R01815, EC 1.14.16.2). Catalysed by tyrosine 3-monooxygenase: 128994132, 128994151.
(2) 3,4-Dihydroxy-L-phenylalanine <=> Dopamine. 3,4-Dihydroxy-L-phenylalanine <=> Dopamine + CO2 (R02080, EC 4.1.1.28). Catalysed by aromatic-L-amino-acid/L-tryptophan decarboxylase: 129001761.
(3) Dopamine <=> L-Noradrenaline. Dopamine + 2 Ascorbate + Oxygen <=> L-Noradrenaline + 2 Monodehydroascorbate + H2O (R02535, EC 1.14.17.1). Catalysed by dopamine beta-monooxygenase: Tbh (128991988).
(4) L-Noradrenaline <=> L-Adrenaline. Reaction R02533. No gene is listed for this step.

Reaction sequence 73 (genes listed for only part of it):
(1) Keratan sulfate <=> (Gal)2 (GlcNAc)2 (S)3. Reaction R07805. No gene is listed for this step.
(2) (Gal)2 (GlcNAc)2 (S)3 <=> (Gal)2 (GlcNAc)2 (S)2. Reaction R07806. No gene is listed for this step.
(3) (Gal)2 (GlcNAc)2 (S)2 <=> (Gal)1 (GlcNAc)2 (S)2. G01977 + H2O <=> G13073 + D-Galactose (R07807, EC 3.2.1.23). Catalysed by beta-galactosidase: 128991790, 128991871, 128992191.
(4) (Gal)1 (GlcNAc)2 (S)2 <=> (Gal)1 (GlcNAc)2 (S)1. G13073 + H2O <=> G13074 + Sulfate (R07808, EC 3.1.6.14). Catalysed by N-acetylglucosamine-6-sulfatase: 128998422.
(5) (Gal)1 (GlcNAc)2 (S)1 <=> (Gal)1 (GlcNAc)1 (S)1. G13074 + H2O <=> G01391 + N-Acetyl-D-glucosamine (R07809, EC 3.2.1.52). Catalysed by hexosaminidase: 128982929, 128986714, 128987409, Hexo2 (129003323).
  Alternative to steps 4-5: (Gal)1 (GlcNAc)2 (S)2 <=> (Gal)1 (GlcNAc)1 (S)1. G13073 + H2O <=> G01391 + N-Acetyl-D-glucosamine 6-sulfate (R07810, EC 3.2.1.52). Catalysed by hexosaminidase: 128982929, 128986714, 128987409, Hexo2.

Reaction sequence 74:
(1) Octanoyl-[acp] <=> [Lipoyl-carrier protein E2]-N6-octanoyl-L-lysine. Octanoyl-[acp] + Lipoyl-carrier protein E2 <=> [Lipoyl-carrier protein E2]-N6-octanoyl-L-lysine + Acyl-carrier protein (R12427, EC 2.3.1.181). Catalysed by lipoyltransferase 1: Lipt1.
(2) [Lipoyl-carrier protein E2]-N6-octanoyl-L-lysine <=> Enzyme N6-(dihydrolipoyl)lysine. [Lipoyl-carrier protein E2]-N6-octanoyl-L-lysine + [Fe-S] cluster scaffold protein carrying a [4Fe-4S]2+ cluster + 2 S-Adenosyl-L-methionine + 2 Reduced [2Fe-2S] ferredoxin + 8 H+ <=> Enzyme N6-(dihydrolipoyl)lysine + [Fe-S] cluster scaffold protein + 2 Hydrogen sulfide + 4 Fe2+ + 2 L-Methionine + 2 5'-Deoxyadenosine + 2 Oxidized [2Fe-2S] ferredoxin (R12423, EC 2.8.1.8). Catalysed by lipoyl synthase: Las.
(3) From the substrate of step 1: Octanoyl-[acp] <=> [Glycine cleavage system H]-N6-octanoyl-L-lysine. Reaction R12428 (128996211, 128996216), as in step 1 of reaction sequence 49.
(4) [Glycine cleavage system H]-N6-octanoyl-L-lysine <=> Dihydrolipoylprotein. Reaction R12424 (Las), as in step 2 of reaction sequence 49.

Reaction sequence 75 (genes listed for only part of it):
(1) L-Tryptophan <=> 5-Hydroxy-L-tryptophan. Tetrahydrobiopterin + L-Tryptophan + Oxygen <=> 5-Hydroxy-L-tryptophan + Dihydrobiopterin + H2O (R01814, EC 1.14.16.4). Catalysed by tryptophan 5-monooxygenase: 128994138, 128994923.
(2) 5-Hydroxy-L-tryptophan <=> Serotonin. 5-Hydroxy-L-tryptophan <=> Serotonin + CO2 (R02701, EC 4.1.1.28). Catalysed by aromatic-L-amino-acid/L-tryptophan decarboxylase: 129001761.
(3) Serotonin <=> N-Acetylserotonin. Acetyl-CoA + Serotonin <=> CoA + N-Acetylserotonin (R02911, EC 2.3.1.87). Catalysed by arylalkylamine N-acetyltransferase: 128987811, 128993831, 128993946.
(4) N-Acetylserotonin <=> Melatonin. Reaction R03130. No gene is listed for this step.

Reaction sequence 76 (genes listed for only part of it):
(1) D-Glucose 1-phosphate <=> UDP-glucose. Reaction R00289 (UGP), as in step 3 of reaction sequence 47.
(2) UDP-glucose <=> Amylose. UDP-glucose + Amylose <=> UDP + Amylose (R00292, EC 2.4.1.11). Catalysed by glycogen synthase: 128984495, 128997821.
(3) From the substrate of step 1: D-Glucose 1-phosphate <=> ADP-glucose. Reaction R00948. No gene is listed for this step.
(4) ADP-glucose <=> Amylose. Reaction R02421. No gene is listed for this step.
(5) Amylose <=> Starch (R02110, EC 2.4.1.18). Catalysed by 1,4-alpha-glucan branching enzyme: AGBE (128998067).

Reaction sequence 77 (genes listed for only part of it):
(1) Pregnenolone <=> 17alpha-Hydroxypregnenolone. Reaction R03783. No gene is listed for this step.
(2) 17alpha-Hydroxypregnenolone <=> Dehydroepiandrosterone. Reaction R08517. No gene is listed for this step.
(3) Dehydroepiandrosterone <=> Androstenedione. Dehydroepiandrosterone + NAD+ <=> Androstenedione + NADH + H+ (R01837, EC 1.1.1.145, 5.3.3.1). Catalysed by 3beta-hydroxy-Delta5-steroid dehydrogenase / steroid Delta-isomerase: 128995074.
(4) Androstenedione <=> Testosterone. Testosterone + NAD+ <=> Androstenedione + NADH + H+ (R01836, EC 1.1.1.239). Catalysed by 17beta-estradiol 17-dehydrogenase / 3alpha(17beta)-hydroxysteroid dehydrogenase (NAD+) / 3-oxoacyl-[acyl-carrier protein] reductase alpha subunit: 129003176, 129003978, 129004273.
(5) Testosterone <=> Dihydrotestosterone. Dihydrotestosterone + NADP+ <=> Testosterone + NADPH + H+ (R02497, EC 1.3.1.22). Catalysed by 3-oxo-5-alpha-steroid 4-dehydrogenase 3 / polyprenol reductase: 128990991.

Reaction sequence 78 (genes listed for only part of it):
(1) L-Glutamate <=> 4-Aminobutanoate. Reaction R00261. No gene is listed for this step.
(2) 4-Aminobutanoate <=> Succinate semialdehyde. 4-Aminobutanoate + 2-Oxoglutarate <=> Succinate semialdehyde + L-Glutamate (R01648, EC 2.6.1.19). Catalysed by 4-aminobutyrate aminotransferase / (S)-3-amino-2-methylpropionate transaminase: 128990287, 128990298.
(3) Succinate semialdehyde <=> Succinate. Succinate semialdehyde + NAD+ + H2O <=> Succinate + NADH + H+ (R00713, EC 1.2.1.24). Catalysed by succinate-semialdehyde dehydrogenase: Ssadh (128998201), 129002293, 129002519, 129002931, 129002968.

Reaction sequence 79 (genes listed for only part of it):
(1) N-Acylsphingosine <=> Galactosylceramide. Reaction R01500. No gene is listed for this step.
(2) Galactosylceramide <=> Sulfatide. 3'-Phosphoadenylyl sulfate + Galactosylceramide <=> Adenosine 3',5'-bisphosphate + Sulfatide (R04017, EC 2.8.2.11). Catalysed by galactosylceramide sulfotransferase: 128982165.
(3) New starting compound: 1-Alkyl-2-acylglycerol <=> Galactosyl-1-alkyl-2-acylglycerol. Reaction R10804. No gene is listed for this step.
(4) Galactosyl-1-alkyl-2-acylglycerol <=> Seminolipid. 3'-Phosphoadenylyl sulfate + Galactosyl-1-alkyl-2-acylglycerol <=> Adenosine 3',5'-bisphosphate + Seminolipid (R10805, EC 2.8.2.11). Catalysed by galactosylceramide sulfotransferase: 128982165.

Reaction sequence 80 (genes listed for only part of it):
(1) Choline <=> Choline phosphate. ATP + Choline <=> ADP + Choline phosphate (R01021, EC 2.7.1.32). Catalysed by choline/ethanolamine kinase: 128998320, 129004972.
(2) Choline phosphate <=> CDP-choline. CTP + Choline phosphate <=> Diphosphate + CDP-choline (R01890, EC 2.7.7.15). Catalysed by choline-phosphate cytidylyltransferase: 128992630.
(3) CDP-choline <=> Phosphatidylcholine. Reaction R01321. No gene is listed for this step.

Reaction sequence 81 (genes listed for only part of it):
(1) Phosphatidate <=> CDP-diacylglycerol. CTP + Phosphatidate <=> Diphosphate + CDP-diacylglycerol (R01799, EC 2.7.7.41). Catalysed by phosphatidate cytidylyltransferase: Cds (128986095).
(2) CDP-diacylglycerol <=> Phosphatidylserine. Reaction R01800. No gene is listed for this step.
(3) Phosphatidylserine <=> Phosphatidylethanolamine. Phosphatidylserine <=> Phosphatidylethanolamine + CO2 (R02055, EC 4.1.1.65). Catalysed by phosphatidylserine decarboxylase: 128995065, 128995378.

Further reactions:
  (25R)-3alpha,7alpha,12alpha-Trihydroxy-5beta-cholestan-26-oyl-CoA <=> (25S)-3alpha,7alpha,12alpha-Trihydroxy-5beta-cholestan-26-oyl-CoA (R08734, EC 5.1.99.4). Catalysed by alpha-methylacyl-CoA racemase: Amacr (128999337).
  (25R)-3alpha,7alpha-Dihydroxy-5beta-cholestanoyl-CoA <=> (25S)-3alpha,7alpha-Dihydroxy-5beta-cholestanoyl-CoA (R08739, EC 5.1.99.4). Catalysed by alpha-methylacyl-CoA racemase: Amacr.
  Delta7-Avenasterol <=> 5-Dehydroavenasterol. Delta7-Avenasterol + 2 Ferrocytochrome b5 + Oxygen + 2 H+ <=> 5-Dehydroavenasterol + 2 Ferricytochrome b5 + 2 H2O (R07486, EC 1.14.19.20). Catalysed by Delta7-sterol 5-desaturase: 128990785, 128990795.
  Isofucosterol <=> beta-Sitosterol. Isofucosterol + NADPH + H+ <=> beta-Sitosterol + NADP+ (R07488, EC 1.3.1.-). Catalysed by Delta24-sterol reductase: 128986855, 128987384, 129000948, 129000992.
  Episterol <=> 5-Dehydroepisterol. Episterol + 2 Ferrocytochrome b5 + Oxygen + 2 H+ <=> 5-Dehydroepisterol + 2 Ferricytochrome b5 + 2 H2O (R07491, EC 1.14.19.20). Catalysed by Delta7-sterol 5-desaturase: 128990785, 128990795.
  24-Methylenecholesterol <=> Campesterol. 24-Methylenecholesterol + NADPH + H+ <=> Campesterol + NADP+ (R07493, EC 1.3.1.-). Catalysed by Delta24-sterol reductase: 128986855, 128987384, 129000948, 129000992.
  (3S)-Citramalyl-CoA <=> Acetyl-CoA + Pyruvate (R00237, EC 4.1.3.25). Catalysed by (S)-citramalyl-CoA lyase: 128982564, 128982748.
  4,4-Dimethyl-5alpha-cholesta-8,14,24-trien-3beta-ol <=> 14-Demethyllanosterol. 14-Demethyllanosterol + NADP+ <=> 4,4-Dimethyl-5alpha-cholesta-8,14,24-trien-3beta-ol + NADPH + H+ (R05639, EC 1.3.1.70). Catalysed by Delta14-sterol reductase (lamin-B receptor): LBR (128992624).
  Zymosterol <=> 5alpha-Cholest-8-en-3beta-ol. Zymosterol + NADPH + H+ <=> 5alpha-Cholest-8-en-3beta-ol + NADP+ (R07498, EC 1.3.1.72). Catalysed by Delta24-sterol reductase: 128986855, 128987384, 129000948, 129000992.
  Lathosterol <=> 7-Dehydrocholesterol. Lathosterol + 2 Ferrocytochrome b5 + Oxygen + 2 H+ <=> 7-Dehydrocholesterol + 2 Ferricytochrome b5 + 2 H2O (R07215, EC 1.14.19.20). Catalysed by Delta7-sterol 5-desaturase: 128990785, 128990795.
  4-Coumarate <=> p-Coumaroyl-CoA. ATP + 4-Coumarate + CoA <=> AMP + Diphosphate + p-Coumaroyl-CoA (R01616, EC 6.2.1.12). Catalysed by 4-coumarate--CoA ligase: 128987076, 128991811, 128992909, 128998453, 129002789, 129002790, 129004406, 129004407.
  Pyruvate <=> Oxaloacetate. ATP + Pyruvate + HCO3- <=> ADP + Orthophosphate + Oxaloacetate (R00344, EC 6.4.1.1). Catalysed by pyruvate carboxylase: PCB (128986041).
  2-Oxoglutarate <=> L-Glutamate. L-Glutamate + NADP+ + H2O <=> 2-Oxoglutarate + Ammonia + NADPH + H+ (R00248, EC 1.4.1.3). Catalysed by glutamate dehydrogenase (NAD(P)+): 128985700, 128987108, 128988611, 128988642, 128988700, 128990441.
  D-Erythrose 4-phosphate + Glycerone phosphate <=> Sedoheptulose 1,7-bisphosphate. Sedoheptulose 1,7-bisphosphate <=> Glycerone phosphate + D-Erythrose 4-phosphate (R01829, EC 4.1.2.13). Catalysed by fructose-bisphosphate aldolase, class I: 128998148, 128998222, 129005261.
  3-Methyl-2-oxobutanoic acid <=> L-Valine. L-Valine + 2-Oxoglutarate <=> 3-Methyl-2-oxobutanoic acid + L-Glutamate (R01214, EC 2.6.1.42). Catalysed by branched-chain amino acid aminotransferase: 128985524, 128986344, 128987312.
  (S)-3-Methyl-2-oxopentanoic acid <=> L-Isoleucine. L-Isoleucine + 2-Oxoglutarate <=> (S)-3-Methyl-2-oxopentanoic acid + L-Glutamate (R02199, EC 2.6.1.42). Catalysed by branched-chain amino acid aminotransferase: 128985524, 128986344, 128987312.
  D-Glycerate <=> 2-Phospho-D-glycerate. D-Glycerate + ATP <=> 2-Phospho-D-glycerate + ADP (R08572, EC 2.7.1.165). Catalysed by glycerate 2-kinase: 128986234.
  Malonyl-[acp] methyl ester <=> 3-Ketoglutaryl-[acp] methyl ester. Malonyl-[acp] methyl ester + Malonyl-[acyl-carrier protein] <=> 3-Ketoglutaryl-[acp] methyl ester + CO2 + Acyl-carrier protein (R10115, EC 2.3.1.179). Catalysed by 3-oxoacyl-[acyl-carrier-protein] synthase II: 128986241, 129004943.
  Glutaryl-[acp] methyl ester <=> 3-Ketopimeloyl-[acp] methyl ester. Glutaryl-[acp] methyl ester + Malonyl-[acyl-carrier protein] <=> 3-Ketopimeloyl-[acp] methyl ester + CO2 + Acyl-carrier protein (R10119, EC 2.3.1.179). Catalysed by 3-oxoacyl-[acyl-carrier-protein] synthase II: 128986241, 129004943.
  Uridine <=> alpha-D-Ribose 1-phosphate. Uridine + Orthophosphate <=> Uracil + alpha-D-Ribose 1-phosphate (R01876, EC 2.4.2.3). Catalysed by uridine phosphorylase: 128998155.
  2,5-Diamino-6-(5-phospho-D-ribosylamino)pyrimidin-4(3H)-one <=> 5-Amino-6-(5'-phosphoribosylamino)uracil. 2,5-Diamino-6-(5-phospho-D-ribosylamino)pyrimidin-4(3H)-one + H2O <=> 5-Amino-6-(5'-phosphoribosylamino)uracil + Ammonia (R03459, EC 3.5.4.26). Catalysed by diaminohydroxyphosphoribosylaminopyrimidine deaminase / 5-amino-6-(5-phosphoribosylamino)uracil reductase: 128987559.
  5-Amino-6-(5'-phosphoribosylamino)uracil <=> 5-Amino-6-(5'-phospho-D-ribitylamino)uracil. 5-Amino-6-(5'-phospho-D-ribitylamino)uracil + NADP+ <=> 5-Amino-6-(5'-phosphoribosylamino)uracil + NADPH + H+ (R03458, EC 1.1.1.193). Catalysed by diaminohydroxyphosphoribosylaminopyrimidine deaminase / 5-amino-6-(5-phosphoribosylamino)uracil reductase: 128987559.
  Riboflavin <=> FMN. ATP + Riboflavin <=> ADP + FMN (R00549, EC 2.7.1.26). Catalysed by riboflavin kinase: Rfk (128993031).
  FMN <=> FAD. ATP + FMN <=> Diphosphate + FAD (R00161, EC 2.7.7.2). Catalysed by FAD synthetase: 129002024, 129004297.
  5-Methoxy-2-methyl-3-(all-trans-polyprenyl)benzene-1,4-diol <=> 3-Demethylubiquinol. 5-Methoxy-2-methyl-3-(all-trans-polyprenyl)benzene-1,4-diol + Reduced acceptor + Oxygen <=> 3-Demethylubiquinol + Acceptor + H2O (R12067, EC 1.14.99.60). Catalysed by 3-demethoxyubiquinol 3-hydroxylase: Coq7.
  L-Cystathionine <=> L-Homocysteine. L-Cystathionine + H2O <=> L-Homocysteine + Ammonia + Pyruvate (R01286, EC 4.4.1.13). Catalysed by kynurenine---oxoglutarate transaminase / cysteine-S-conjugate beta-lyase / glutamine---phenylpyruvate transaminase: Kyat (128993634).
  Cob(II)yrinate a,c diamide <=> Adenosyl cobyrinate a,c diamide. 2 ATP + 2 Cob(II)yrinate a,c diamide + [Reduced NADPH---hemoprotein reductase] <=> 2 Triphosphate + 2 Adenosyl cobyrinate a,c diamide + [Oxidized NADPH---hemoprotein reductase] (R12184, EC 2.5.1.17). Catalysed by cob(I)alamin adenosyltransferase: 128986650, 129004930.
  (GlcNAc)3 (Man)5 (Asn)1 <=> (GlcNAc)3 (Man)3 (Asn)1. G00013 + 2 H2O <=> G00014 + 2 alpha-D-Mannose (R05984, EC 3.2.1.114). Catalysed by alpha-mannosidase II: alpha-Man-IIa (128986337).
  (GlcNAc)3 (Man)3 (Asn)1 <=> (GlcNAc)4 (Man)3 (Asn)1. UDP-N-acetyl-D-glucosamine + G00014 <=> UDP + G00015 (R05985, EC 2.4.1.143). Catalysed by alpha-1,6-mannosyl-glycoprotein beta-1,2-N-acetylglucosaminyltransferase: 128985063, Mgat2 (128985087).
  (GlcNAc)4 (Man)3 (Asn)1 <=> (GlcNAc)5 (Man)3 (Asn)1. UDP-N-acetyl-D-glucosamine + G00015 <=> UDP + G00020 (R05987, EC 2.4.1.145). Catalysed by alpha-1,3-mannosylglycoprotein beta-1,4-N-acetylglucosaminyltransferase A/B: 128994241, 128994852.
  (GlcNAc)4 (Man)3 (Asn)1 <=> Core fucose. GDP-L-fucose + G00015 <=> GDP + Core fucose (R05988, EC 2.4.1.68). Catalysed by glycoprotein 6-alpha-L-fucosyltransferase: FucT6 (128986169).
  5-Carboxy-2-pentenoyl-CoA <=> (3S)-3-Hydroxyadipyl-CoA. 5-Carboxy-2-pentenoyl-CoA + H2O <=> (3S)-3-Hydroxyadipyl-CoA (R06942, EC 4.2.1.17). Catalysed by enoyl-CoA hydratase: 129002562, 129004155; enoyl-CoA hydratase / long-chain 3-hydroxyacyl-CoA dehydrogenase: Mtpalpha.
  (3S)-3-Hydroxyadipyl-CoA <=> 3-Oxoadipyl-CoA. (3S)-3-Hydroxyadipyl-CoA + NAD+ <=> 3-Oxoadipyl-CoA + NADH + H+ (R06941, EC 1.1.1.35). Catalysed by 3-hydroxyacyl-CoA dehydrogenase: 128989622, 128990055.
  Coproporphyrinogen III <=> Coproporphyrin III. Coproporphyrinogen III + 3 Oxygen <=> Coproporphyrin III + 3 Hydrogen peroxide (R04178, EC 1.3.3.15). Catalysed by protoporphyrinogen/coproporphyrinogen III oxidase: Ppox.
  D-Fructose 6-phosphate <=> D-Mannose 6-phosphate. D-Mannose 6-phosphate <=> D-Fructose 6-phosphate (R00772, EC 5.3.1.8). Catalysed by mannose-6-phosphate isomerase: 128981981, 128988872.
  Oxaloacetate <=> L-Aspartate. L-Aspartate + 2-Oxoglutarate <=> Oxaloacetate + L-Glutamate (R00355, EC 2.6.1.1). Catalysed by aspartate aminotransferase, cytoplasmic: Got1; aspartate aminotransferase, mitochondrial: Got2.
  Pyruvate <=> L-Alanine. L-Alanine + 2-Oxoglutarate <=> Pyruvate + L-Glutamate (R00258, EC 2.6.1.2). Catalysed by alanine transaminase: 129002729, 129002918, 129003917.
  Glycine <=> 5-Aminolevulinate. Succinyl-CoA + Glycine <=> 5-Aminolevulinate + CoA + CO2 (R00830, EC 2.3.1.37). Catalysed by 5-aminolevulinate synthase: 128984463, 128986493, 128988077, 128998368.
  7,8-Dihydroneopterin 3'-triphosphate <=> 6-Carboxy-5,6,7,8-tetrahydropterin. 7,8-Dihydroneopterin 3'-triphosphate + H2O <=> 6-Carboxy-5,6,7,8-tetrahydropterin + Acetaldehyde + Triphosphate (R09959, EC 4.1.2.50). Catalysed by 6-pyruvoyltetrahydropterin/6-carboxytetrahydropterin synthase: purple.
  L-Gulonate <=> L-Gulono-1,4-lactone. L-Gulono-1,4-lactone + H2O <=> L-Gulonate (R02933, EC 3.1.1.17). Catalysed by gluconolactonase: 128983262, 128992221, 128992653, 128996104, 128998268, 128999486, 128999542, 129001463, 129001634, 129002355, 129005187.
  2-Oxo-3-hydroxy-4-phosphobutanoate <=> O-Phospho-4-hydroxy-L-threonine. O-Phospho-4-hydroxy-L-threonine + 2-Oxoglutarate <=> 2-Oxo-3-hydroxy-4-phosphobutanoate + L-Glutamate (R05085, EC 2.6.1.52). Catalysed by phosphoserine aminotransferase: 129002865, 129004005, 129004006.
  Pyridoxine phosphate <=> Pyridoxal phosphate. Pyridoxine phosphate + Oxygen <=> Hydrogen peroxide + Pyridoxal phosphate (R00278, EC 1.4.3.5). Catalysed by pyridoxamine 5'-phosphate oxidase: 128990229, 128999066, 129002744, 129004048.
  Thiamin monophosphate <=> Thiamine. Thiamin monophosphate + H2O <=> Thiamine + Orthophosphate (R02135, EC 3.1.3.1, 3.1.3.2). Catalysed by alkaline phosphatase: 128982058, 128989672, 128990867, 128996225, 128997525, 128998374, 128998501, 128998518, 128998571, 128998651, 129000851, 129002210; low molecular weight phosphotyrosine protein phosphatase: 128993552.
  Thiamine <=> Thiamin diphosphate. ATP + Thiamine <=> AMP + Thiamin diphosphate (R00619, EC 2.7.6.2). Catalysed by thiamine pyrophosphokinase: 129001623, 129001822.
  L-Tryptophan <=> Tryptamine. L-Tryptophan <=> Tryptamine + CO2 (R00685, EC 4.1.1.105, 4.1.1.28). Catalysed by aromatic-L-amino-acid/L-tryptophan decarboxylase: 129001761.
  17alpha-Hydroxypregnenolone <=> 17alpha-Hydroxyprogesterone. 17alpha-Hydroxypregnenolone + NAD+ <=> 17alpha-Hydroxyprogesterone + NADH + H+ (R03327, EC 1.1.1.145, 5.3.3.1). Catalysed by 3beta-hydroxy-Delta5-steroid dehydrogenase / steroid Delta-isomerase: 128995074.
  Pregnenolone <=> Progesterone. Pregnenolone + NAD+ <=> Progesterone + NADH + H+ (R02216, EC 1.1.1.145, 5.3.3.1). Catalysed by 3beta-hydroxy-Delta5-steroid dehydrogenase / steroid Delta-isomerase: 128995074.
  [Protein]-L-serine + UDP-N-acetyl-D-galactosamine <=> Tn antigen. UDP-N-acetyl-D-galactosamine + [Protein]-L-serine <=> UDP + Tn antigen (R05907, EC 2.4.1.41). Catalysed by polypeptide N-acetylgalactosaminyltransferase: 128985847, Pgant7 (128986514), 128986779, Pgant2 (128988131), Pgant5 (128988698), 128989584, 128989667, 128989826, 128992197, Pgant9 (129001968).
  Tn antigen <=> Thomsen-Friedenreich antigen. UDP-D-galactose + Tn antigen <=> UDP + Thomsen-Friedenreich antigen (R05908, EC 2.4.1.122). Catalysed by glycoprotein-N-acetylgalactosamine 3-beta-galactosyltransferase: 129002039, 129002500, 129002826, 129003475, 129004460.
  L-Threonine <=> 2-Oxobutanoate. L-Threonine <=> 2-Oxobutanoate + Ammonia (R00996, EC 4.3.1.19). Catalysed by threonine dehydratase: 129002873, 129003996.
  L-Cystathionine <=> L-Cysteine. L-Cystathionine + H2O <=> L-Cysteine + Ammonia + 2-Oxobutanoate (R01001, EC 4.4.1.1). Catalysed by cystathionine gamma-lyase: 128995420, 129005454.
  N-Acetylneuraminate 9-phosphate <=> N-Acetylneuraminate. N-Acetylneuraminate 9-phosphate + H2O <=> N-Acetylneuraminate + Orthophosphate (R01805, EC 3.1.3.29). Catalysed by N-acylneuraminate-9-phosphatase: 128983627.
  N-Acetylneuraminate <=> CMP-N-acetylneuraminate. CTP + N-Acetylneuraminate <=> Diphosphate + CMP-N-acetylneuraminate (R01117, EC 2.7.7.43). Catalysed by N-acylneuraminate/3-deoxy-D-glycero-D-galacto-nononate cytidylyltransferase: 129000012, 129001329.
  L-Tyrosine <=> Tyramine. L-Tyrosine <=> Tyramine + CO2 (R00736, EC 4.1.1.28). Catalysed by aromatic-L-amino-acid/L-tryptophan decarboxylase: 129001761.
  Ammonia <=> L-Glutamine. ATP + L-Glutamate + Ammonia <=> ADP + Orthophosphate + L-Glutamine (R00253, EC 6.3.1.2). Catalysed by glutamine synthetase: 128991960, Gs2 (128994613).
  Carbamoyl phosphate <=> L-Citrulline. Carbamoyl phosphate + L-Ornithine <=> Orthophosphate + L-Citrulline (R01398, EC 2.1.3.3). Catalysed by ornithine carbamoyltransferase: 128990750.
  (2R)-3-Sulfolactate <=> 3-Sulfopyruvate. (2R)-3-Sulfolactate + NAD+ <=> 3-Sulfopyruvate + NADH + H+ (R07136, EC 1.1.1.37). Catalysed by malate dehydrogenase: 128987360, 128987700; malate dehydrogenase: 128998346, 128998390.
  N-Acetylornithine <=> L-Ornithine. N-Acetylornithine + H2O <=> Acetate + L-Ornithine (R00669, EC 3.5.1.14). Catalysed by aminoacylase: 128988880, 128989894, 128994589, 129003966.
  L-Aspartate <=> beta-Alanine. L-Aspartate <=> beta-Alanine + CO2 (R00489, EC 4.1.1.11). Catalysed by sulfinoalanine decarboxylase / aspartate 1-decarboxylase: 128991450, 129002522, 129004117.
  Acetoacetate <=> (R)-3-Hydroxybutanoate. (R)-3-Hydroxybutanoate + NAD+ <=> Acetoacetate + NADH + H+ (R01361, EC 1.1.1.30). Catalysed by 3-hydroxybutyrate dehydrogenase: 128985474.
  L-Serine <=> Pyruvate. L-Serine <=> Pyruvate + Ammonia (R00220, EC 4.3.1.19). Catalysed by threonine dehydratase: 129002873, 129003996.
  Spermine <=> 3-Aminopropanal. Spermine + Oxygen + H2O <=> Spermidine + 3-Aminopropanal + Hydrogen peroxide (R09076, EC 1.5.3.16). Catalysed by spermine oxidase: 128986985.
  3-Aminopropanal <=> beta-Alanine. 3-Aminopropanal + NAD+ + H2O <=> beta-Alanine + NADH + H+ (R00904, EC 1.2.1.3, 1.2.1.5). Catalysed by aldehyde dehydrogenase (NAD+): Aldh, 128983246; aldehyde dehydrogenase (NAD(P)+): 128996404, 128996480; aldehyde dehydrogenase family 7 member A1: Aldh7A1.
  N-Acetyl-alpha-D-galactosamine 1-phosphate <=> UDP-N-acetyl-D-galactosamine. UTP + N-Acetyl-alpha-D-galactosamine 1-phosphate <=> Diphosphate + UDP-N-acetyl-D-galactosamine (R10183, EC 2.7.7.83). Catalysed by UDP-N-acetylglucosamine/UDP-N-acetylgalactosamine diphosphorylase: mmy.
  Glycerone <=> Glycerone phosphate. ATP + Glycerone <=> ADP + Glycerone phosphate (R01011, EC 2.7.1.29). Catalysed by triose/dihydroxyacetone kinase / FAD-AMP lyase (cyclizing): 128982878.
  N4-Acetylaminobutanal <=> 4-Acetamidobutanoate. N4-Acetylaminobutanal + NAD+ + H2O <=> 4-Acetamidobutanoate + NADH + H+ (R05050, EC 1.2.1.3). Catalysed by aldehyde dehydrogenase (NAD+): Aldh, 128983246; aldehyde dehydrogenase family 7 member A1: Aldh7A1.
  (S)-Malate <=> Pyruvate + CO2. (S)-Malate + NADP+ <=> Pyruvate + CO2 + NADPH + H+ (R00216, EC 1.1.1.40). Catalysed by malate dehydrogenase (oxaloacetate-decarboxylating)(NADP+): 128988646, 128988755, 128988964, Men-b (128988965), 129000208, 129002809.
  Sulfate <=> Adenylyl sulfate. ATP + Sulfate <=> Diphosphate + Adenylyl sulfate (R00529, EC 2.7.7.4). Catalysed by 3'-phosphoadenosine 5'-phosphosulfate synthase: 128985858, Papss (128988000).
  Adenylyl sulfate <=> 3'-Phosphoadenylyl sulfate. ATP + Adenylyl sulfate <=> ADP + 3'-Phosphoadenylyl sulfate (R00509, EC 2.7.1.25). Catalysed by 3'-phosphoadenosine 5'-phosphosulfate synthase: 128985858, Papss.
  2,5-Dioxopentanoate <=> 2-Oxoglutarate. 2,5-Dioxopentanoate + NADP+ + H2O <=> 2-Oxoglutarate + NADPH + H+ (R00264, EC 1.2.1.3). Catalysed by aldehyde dehydrogenase (NAD+): Aldh, 128983246.
  Phenylpyruvate <=> L-Phenylalanine. L-Phenylalanine + 2-Oxoglutarate <=> Phenylpyruvate + L-Glutamate (R00694, EC 2.6.1.1, 2.6.1.5). Catalysed by tyrosine aminotransferase: 129000408, 129000410; aspartate aminotransferase, cytoplasmic: Got1; aspartate aminotransferase, mitochondrial: Got2.
  L-Glutamate 5-semialdehyde <=> L-Glutamate. L-Glutamate 5-semialdehyde + NADP+ + H2O <=> L-Glutamate + NADPH + H+ (R13148, EC 1.2.1.88). Catalysed by 1-pyrroline-5-carboxylate dehydrogenase: 128988736, 128988773.
  Sarcosine <=> Glycine. Sarcosine + Tetrahydrofolate + Electron-transferring flavoprotein <=> Glycine + 5,10-Methylenetetrahydrofolate + Reduced electron-transferring flavoprotein (R00611, EC 1.5.8.3). Catalysed by sarcosine dehydrogenase: Sardh (128992710).

This pathway is Metabolic pathways - Macrosteles quadrilineatus (aster leafhopper).
KEGG pathway mqu01100
